One subsystem of Lactobacillus amylophilus DSM 20533 = JCM 1125 (Tjmoutinho/Lactobacillus), a genome-scale metabolic model of Amylolactobacillus amylophilus DSM 20533 = JCM 1125: 7 reactions and 2 genes.
The model file names no subsystems; reactions are grouped by the subsystem or pathway that their identifiers have in BiGG, VMH, KEGG or MetaCyc, so a group may be only a fragment of its pathway.

- H2O + NAD + 3-Methylsalicylaldehyde ⇌ NADH + 2 H+ + 3-Methylsalicylate in the cytosol. rxn04723 (EC 1.2.1.-), encoded by 1423721_._7_._peg_._745.
- NAD + (2-Naphthyl)methanol ⇌ NADH + H+ + 2-Naphthaldehyde in the cytosol. (2-naphthyl)methanol:NAD+ oxidoreductase (EC 1.1.1.1), encoded by 1423721_._7_._peg_._57.
- H2O + NAD + 2-Naphthaldehyde ⇌ NADH + 2 H+ + 2-Naphthoic acid in the cytosol. rxn04737 (EC 1.2.1.-), encoded by 1423721_._7_._peg_._745.
- H2O + NAD + Salicylaldehyde ⇌ NADH + 2 H+ + SALC in the cytosol. salicylaldehyde:NAD+ oxidoreductase (EC 1.2.1.-, 1.2.1.65), encoded by 1423721_._7_._peg_._745.
- NAD + 1-Naphthalenemethanol ⇌ NADH + H+ + 1-Naphthaldehyde in the cytosol. 1-hydroxymethylnaphthalene:NAD+ oxidoreductase (EC 1.1.1.1), encoded by 1423721_._7_._peg_._57.
- H2O + NAD + 1-Naphthaldehyde ⇌ NADH + 2 H+ + 1-Naphthoic acid in the cytosol. rxn04727 (EC 1.2.1.-), encoded by 1423721_._7_._peg_._745.
- H2O + NAD + 4-Hydroxymethylsalicylaldehyde ⇌ NADH + 2 H+ + 4-Hydroxymethylsalicylate in the cytosol. rxn04744 (EC 1.2.1.-), encoded by 1423721_._7_._peg_._745.

Genes: 1423721_._7_._peg_._745, 1423721_._7_._peg_._57

Subsystem: Naphthalene degradation